One subsystem of iCZ870_CGXII (zhangxinyuya/ecCZ870), a genome-scale metabolic model of an organism or community that the file does not name: 4 reactions and 6 genes.
The model file names no subsystems; reactions are grouped by the subsystem or pathway that their identifiers have in BiGG, VMH, KEGG or MetaCyc, so a group may be only a fragment of its pathway.

1. Dimethyl sulfoxide reductase (Menaquinol 8) (periplasm)
   DMSO + Menaquinol 8 <=> H2O + Methyl sulfide + Menaquinone 8  (cytosol)
   MetaNetX MNXR97530

2. glycerol-3-phosphate dehydrogenase (menaquinone-8), EC 1.1.99.5
   Glycerol-3-phosphate + Menaquinone 8 => Glycerone-phosphate + Menaquinol 8  (cytosol)
   Rhea 29223; MetaNetX MNXR99881

3. Nitrate reductase (Menaquinol-8)
   2 H+ [cytosol] + Nitrate [cytosol] + Menaquinol 8 [cytosol] => H2O [cytosol] + Nitrite [cytosol] + Menaquinone 8 [cytosol] + 2 H+ [extracellular]
   Genes: narJ [CEY17_RS06475] and narH [CEY17_RS06480] and narI [CEY17_RS06470] and CEY17_RS06485 and CEY17_RS14950
   Rhea 29142; MetaNetX MNXR101988

4. NADH dehydrogenase (menaquinone-8 & 0 protons), EC 1.6.5.3
   NADH + H+ + Menaquinone 8 => NAD + Menaquinol 8  (cytosol)
   Genes: CEY17_RS07865
   Rhea 29246; MetaNetX MNXR101863

Genes: CEY17_RS07865, narJ, narH, narI, CEY17_RS06485, CEY17_RS14950

Subsystem: Oxidative Phosphorylation